2-oxoisovalerate decarboxylation to isobutanoyl-CoA in an organism or community that the file does not name
Subsystem of GCA_900447045.1 (dienerlab/2026_strain_course), a genome-scale metabolic model of an organism or community that the file does not name. It holds 7 reactions and 2 genes.

- Pyruvate + NAD + CoA -> CO2 + NADH + Acetyl-CoA in the cytosol. pyruvate:NAD+ 2-oxidoreductase (CoA-acetylating) (EC 1.2.1.104), encoded by UAWH01000014_1_114 or UAWH01000014_1_933.
- NAD + Glycine + Tetrahydrofolate -> CO2 + NH3 + NADH + 5-10-Methylenetetrahydrofolate in the cytosol. glycine synthase (EC 1.8.1.4), encoded by UAWH01000014_1_933.
- NAD + Dihydrolipoamide <-> H+ + NADH + Lipoamide in the cytosol. Dihydrolipoamide:NAD+ oxidoreductase (EC 1.8.1.4), encoded by UAWH01000014_1_933.
- H+ + NAD + CoA + 2-Oxoadipate -> CO2 + NADH + Glutaryl-CoA in the cytosol. 2-oxoadipate dehydrogenase complex (EC 1.8.1.4), encoded by UAWH01000014_1_933.
- NAD + Dihydrolipolprotein <-> H+ + NADH + Lipoylprotein in the cytosol. dihydrolipoylprotein:NAD+ oxidoreductase (EC 1.8.1.4), encoded by UAWH01000014_1_933.
- NAD + 2-Oxoglutarate + CoA -> CO2 + NADH + Succinyl-CoA in the cytosol. 2-Oxoglutarate dehydrogenase complex (EC 1.8.1.4), encoded by UAWH01000014_1_933.
- NAD + Dihydrolipoamide-E <-> H+ + NADH + Enzyme N6-(lipoyl)lysine in the cytosol. enzyme N6-(dihydrolipoyl)lysine:NAD+ oxidoreductase (EC 1.8.1.4), encoded by UAWH01000014_1_933.